One subsystem of Sphingomonas_sp_MAG_01_testmultiplegenomes (TheMEMOLab/SalmonMicrobialGenomeAtlas_SMGA), a genome-scale metabolic model of an organism or community that the file does not name: 7 reactions and 4 genes.

1. 4-amino-2-methyl-5-phosphomethylpyrimidine synthetase
   5-amino-1-(5-phospho-D-ribosyl)imidazole + H2O + NAD+ => 4-Amino-2-methyl-5-phosphomethylpyrimidine + 2 Formate + 3 H+ + NADH  (cytosol)
   Genes: Sphingomonas_sp._MAG_01__testmultiplegenomes.RAST.CDS.1828

2. phosphomethylpyrimidine kinase, EC 2.7.4.7
   4-Amino-2-methyl-5-phosphomethylpyrimidine + ATP => 2-Methyl-4-amino-5-hydroxymethylpyrimidine diphosphate + ADP  (cytosol)
   Genes: Sphingomonas_sp._MAG_01__testmultiplegenomes.RAST.CDS.1877

3. thiamine-phosphate diphosphorylase, EC 2.5.1.3
   2-Methyl-4-amino-5-hydroxymethylpyrimidine diphosphate + 4-Methyl-5-(2-phosphoethyl)-thiazole + H+ => Diphosphate + Thiamin monophosphate  (cytosol)
   Genes: Sphingomonas_sp._MAG_01__testmultiplegenomes.RAST.CDS.232

4. thiamine-phosphate kinase, EC 2.7.4.16
   ATP + Thiamin monophosphate => ADP + Thiamine diphosphate  (cytosol)
   Genes: Sphingomonas_sp._MAG_01__testmultiplegenomes.RAST.CDS.787

5. 4-amino-2-methyl-5-phosphomethylpyrimidine synthetase
   5-amino-1-(5-phospho-D-ribosyl)imidazole + S-Adenosyl-L-methionine => 4-Amino-2-methyl-5-phosphomethylpyrimidine + carbon monoxide + 5-Deoxyadenosine + Formate + 2 H+ + L-methionine  (cytosol)
   Genes: Sphingomonas_sp._MAG_01__testmultiplegenomes.RAST.CDS.1828

6. hydroxymethylpyrimidine kinase (ATP), EC 2.7.1.49
   4-Amino-5-hydroxymethyl-2-methylpyrimidine + ATP => 4-Amino-2-methyl-5-phosphomethylpyrimidine + ADP + H+  (cytosol)
   Genes: Sphingomonas_sp._MAG_01__testmultiplegenomes.RAST.CDS.1877

7. Thiamin Pyrophosphokinase (Ec 2.7.6.2)
   ATP + Thiamin => AMP + H+ + Thiamine diphosphate  (cytosol)

Subsystem: Thiamine metabolism